HOP92 (SysBioChalmers/EnzymeConstrained_humanModels): Tyrosine metabolism
Organism: Homo sapiens
23 reactions and 18 genes.

- formaldehyde + GSH <-> hydroxymethylglutathione in the cytosol. HMR_3935 (EC 4.4.1.22), encoded by HMGCL.
- H+ + phenylalanine -> CO2 + phenethylamine in the cytosol. HMR_4681 (EC 4.1.1.28), encoded by DDC.
- H2O + O2 + phenethylamine -> H+ + H2O2 + NH3 + phenylacetaldehyde in the cytosol. HMR_4682 (EC 1.4.3.4, 1.4.3.21), encoded by MAOB or MAOA.
- H2O + NAD+ + phenylacetaldehyde -> 2 H+ + NADH + phenylacetate in the cytosol. HMR_4683 (EC 1.2.1.5, 1.2.1.39), encoded by ALDH3B1 or ALDH1A3. PMID 15230339.
- 2 H+ + NADPH + phenylacetate <-> H2O + NADP+ + phenylacetaldehyde in the cytosol. HMR_4686 (EC 1.2.1.5), encoded by ALDH3B1 or ALDH1A3. PMID 17379813, 18621017.
- homogentisate + NADPH + O2 -> CO2 + gentisate aldehyde + H2O + NADP+ in the cytosol. HMR 4702 (EC 4.1.1.-), no gene assigned.
- gentisate aldehyde + H2O + NAD+ -> 2,5-dihydroxybenzoate + 2 H+ + NADH in the cytosol. HMR_4703 (EC 1.2.1.29), encoded by AOX1. PMID 11569919, 16143537.
- gentisate aldehyde + H2O + O2 -> 2,5-dihydroxybenzoate + H+ + H2O2 in the cytosol. HMR_4704 (EC 1.2.3.1), encoded by AOX1. PMID 11569919, 16143537.
- dopamine + PAPS -> dopamine-3-O-sulfate + H+ + PAP in the cytosol. HMR_7689 (EC 2.8.2.1), encoded by SULT1A4.
- formaldehyde + GSH + NAD+ <-> formylglutathione + H+ + NADH in the cytosol. HMR_8530 (EC 1.1.1.1), encoded by ADHFE1 or ADH5.
- PAPS + triiodothyronine -> 3,5,3-triiodothyronine-4-sulfate + H+ + PAP in the cytosol. HMR_8534 (EC 2.8.2.1), encoded by SULT1A4.
- PAPS + tyramine -> H+ + PAP + tyramine-O-sulfate in the cytosol. HMR_8535 (EC 2.8.2.1), encoded by SULT1A4.
- H+ + L-dopachrome + NADH <-> 2-carboxy-2,3-dihydro-5,6-dihydroxyindole + NAD+ in the cytosol. RE3198, no gene assigned. PMID 11744399.
- 3-O-methyldopa + AKG <-> glutamate + Vanilpyruvic Acid in the cytosol. Formation of Vanilpyruvic Acid from Vanilalanine (EC 2.6.1.2), encoded by GPT2.
- dopamine + UDP-glucuronate -> H+ + UDP + Dopamine-4-O-Glucuronide in the cytosol. Dopamine 4-O-Glucuronidation (EC 2.4.1.17), encoded by (CHPF and CHSY1) or CSGALNACT1 or CSGALNACT2. PMID 19116261.
- dopamine + UDP-glucuronate -> H+ + UDP + Dopamine-3-O-Glucuronide in the cytosol. Dopamine 3-O-Glucuronidation (EC 2.4.1.17), encoded by (CHPF and CHSY1) or CSGALNACT1 or CSGALNACT2. PMID 23683503.
- 3,4-dihydroxyphenylacetaldehyde + H+ + NADPH -> NADP+ + 3,4-Dihydroxyphenylethanol in the cytosol. 3, 4-Dihydroxyphenylethanol:NADP+ Reductase (EC 1.1.1.2), encoded by AKR1A1. PMID 10797558.
- H2O + NAD+ + phenylacetaldehyde -> 2 H+ + NADH + phenylacetate in the mitochondria. HMR_4685 (EC 1.2.1.5, 1.2.1.39), encoded by ALDH3B1 or ALDH1A3. PMID 15230339.
- 2 H+ + NADPH + phenylacetate <-> H2O + NADP+ + phenylacetaldehyde in the mitochondria. HMR_4687 (EC 1.2.1.5), encoded by ALDH3B1 or ALDH1A3. PMID 17379813, 18621017.
- leukoaminochrome + O2 -> H2O2 + 2,3-Dihydro-1H-Indole-5,6-Dione in the cytosol. Leukoaminochrome Autoxidation, no gene assigned. PMID 22966478.
- H+ + NADPH + 2,3-Dihydro-1H-Indole-5,6-Dione -> leukoaminochrome + NADP+ in the cytosol. Dt-Diaphorase: NADP Quinone Oxireductase, encoded by NQO1. PMID 22966478.
- H+ + NADH + 2,3-Dihydro-1H-Indole-5,6-Dione -> leukoaminochrome + NAD+ in the cytosol. Dt-Diaphorase: NAD Quinone Oxireductase, encoded by NQO1. PMID 22966478.
- GSH + 2,3-Dihydro-1H-Indole-5,6-Dione <-> 4-S-Glutathionyl-5,6-Dihydroxyindoline in the cytosol. 2, 3-Dihydro-1H-Indole-5, 6-Dione Glutathione Conjugation (EC 2.5.1.18), encoded by GSTM2. PMID 24548101.

Genes: HMGCL, DDC, MAOB, MAOA, ALDH3B1, ALDH1A3, AOX1, SULT1A4, ADHFE1, ADH5, GPT2, CHPF, CHSY1, CSGALNACT1, CSGALNACT2, AKR1A1, NQO1, GSTM2